One subsystem of AGORA2 Salmonella enterica subsp enterica serovar Enteritidis str 648901 16 16, a genome-scale metabolic model of Salmonella enterica subsp enterica serovar Enteritidis str 648901 16 16, version 2.01: 6 reactions and 18 genes.

reaction | equation | compartment | EC | gene rule | PMID
Oxaloacetate Decarboxylase | proton + Oxaloacetate -> Carbon dioxide + Pyruvate | cytosol | 1.1.1.38, 1.1.1.40, 4.1.1.-, 4.1.1.3 | (SEEE1616_RS30465 or SEEE1616_RS31440) or (SEEE1616_RS37755 or SEEE1616_RS30470 or SEEE1616_RS31445 or SEEE1616_RS35515) or SEEE1616_RS41660 | -
Propanoate:CoA ligase (AMP-forming) irreversible | ATP + proton + Propionate -> Propinol adenylate + Diphosphate | cytosol | - | SEEE1616_RS46025 or WP_000083871.1 | -
Propinol Adenylate:Coa Ligase (AMP-Forming) Ec:6.2.1.17 Ec:6.2.1.1 | Propinol adenylate + Coenzyme A <-> AMP + proton + Propanoyl-CoA | cytosol | 6.2.1.17 | SEEE1616_RS46025 or WP_000083871.1 | -
ATP:(R)-Glycerate 3-Phosphotransferase Ec:2.7.1.31 | ATP + D-glycerate -> 3-Phospho-D-glycerate + ADP + proton | cytosol | 2.7.1.31 | (SEEE1616_RS37155 or SEEE1616_RS29320 or WP_000706327.1 or WP_000706370.1 or WP_000706485.1 or SEEE1616_RS26435) or (SEEE1616_RS27065 or SEEE1616_RS28610) | -
Isocitrate:NADP+ Oxidoreductase (Decarboxylating) Ec:1.1.1.42 | Isocitrate + Nicotinamide adenine dinucleotide phosphate <-> oxalatosuccinate(3-) + proton + Nicotinamide adenine dinucleotide phosphate - reduced | cytosol | 1.1.1.42 | SEEE1616_RS47420 | -
Oxalosuccinate:NADP+ Oxidoreductase (Decarboxylating) Ec:1.1.1.42 | oxalatosuccinate(3-) + proton -> 2-Oxoglutarate + Carbon dioxide | cytosol | 1.1.1.42 | SEEE1616_RS47420 | -

Subsystem: Unassigned